MetaCyc:NAD salvage pathway V (PNC V cycle) in an organism or community that the file does not name
Subsystem of Model Exported from COBRA Toolbox (emilpaulitz/PCM), a genome-scale metabolic model of an organism or community that the file does not name. It holds 4 reactions and 35 genes.

reaction | equation | compartment | EC | gene rule | PMID
nicotinamide amidohydrolase | H2O, water + H+, proton + Nicotinamide → Ammonia + Nicotinate | chloroplast | 3.5.1.19 | GRMZM2G022192_T01.CDS or GRMZM5G819320_T01.CDS or GRMZM2G022192_T03.CDS or GRMZM5G819320_T02.CDS or GRMZM2G022192_T02.CDS or GRMZM2G443495_T02.CDS or GRMZM2G053466_T07.CDS or GRMZM2G169087_T01.CDS or GRMZM2G117614_T01.CDS or GRMZM2G053466_T08.CDS or GRMZM2G117614_T04.CDS or GRMZM2G111309_T01.CDS or GRMZM2G053466_T04.CDS or GRMZM2G443495_T04.CDS or GRMZM2G443495_T05.CDS or GRMZM2G159542_T02.CDS or GRMZM2G117614_T03.CDS or GRMZM2G443495_T01.CDS or GRMZM2G053466_T03.CDS or GRMZM2G159542_T01.CDS or GRMZM2G053466_T01.CDS or GRMZM2G053466_T02.CDS or GRMZM2G103825_T01.CDS or GRMZM2G023023_T01.CDS or GRMZM2G053466_T06.CDS or GRMZM2G443495_T03.CDS or GRMZM2G117614_T02.CDS or GRMZM2G053466_T05.CDS | -
5-phospho-alpha-D-ribose 1-diphosphate:nicotinate ligase (ADP, diphosphate-forming) | H2O, water + Adenosine 5-triphosphate + 5-Phosphoribosyl 1-pyrophosphate + Nicotinate → Adenosine 5-diphosphate + Orthophosphate + Diphosphate, Pyrophosphate + H+, proton + Nicotinic acid ribonucleotide | chloroplast | 6.3.4.21 | Potri.007G045400 or Potri.005G139800 | -
ATP:nicotinamide-nucleotide adenylyltransferase | Adenosine 5-triphosphate + H+, proton + Nicotinic acid ribonucleotide → Diphosphate, Pyrophosphate + Deamino-NAD+ | chloroplast | 2.7.7.1, 2.7.7.18 | Potri.005G032300 or Potri.013G021900 or Potri.T047200 | -
deamido-NAD+:L-glutamine amido-ligase (AMP-forming) | H2O, water + Adenosine 5-triphosphate + Glutamine + Deamino-NAD+ → Nicotinamide adenine dinucleotide + Diphosphate, Pyrophosphate + Adenosine 5-monophosphate + Glutamate + H+, proton | chloroplast | 6.3.5.1 | Potri.003G143700 or Potri.001G087400 | -

Genes: GRMZM2G022192_T01.CDS, GRMZM5G819320_T01.CDS, GRMZM2G022192_T03.CDS, GRMZM5G819320_T02.CDS, GRMZM2G022192_T02.CDS, GRMZM2G443495_T02.CDS, GRMZM2G053466_T07.CDS, GRMZM2G169087_T01.CDS, GRMZM2G117614_T01.CDS, GRMZM2G053466_T08.CDS, GRMZM2G117614_T04.CDS, GRMZM2G111309_T01.CDS, GRMZM2G053466_T04.CDS, GRMZM2G443495_T04.CDS, GRMZM2G443495_T05.CDS, GRMZM2G159542_T02.CDS, GRMZM2G117614_T03.CDS, GRMZM2G443495_T01.CDS, GRMZM2G053466_T03.CDS, GRMZM2G159542_T01.CDS, GRMZM2G053466_T01.CDS, GRMZM2G053466_T02.CDS, GRMZM2G103825_T01.CDS, GRMZM2G023023_T01.CDS, GRMZM2G053466_T06.CDS, GRMZM2G443495_T03.CDS, GRMZM2G117614_T02.CDS, GRMZM2G053466_T05.CDS, Potri.003G143700, Potri.001G087400, Potri.007G045400, Potri.005G139800, Potri.005G032300, Potri.013G021900, Potri.T047200